Fatty acid biosynthesis in Homo sapiens
Subsystem of Generic genome-scale metabolic model of Homo sapiens (QuantitativeBiology/ai-hackathon-humangem), a genome-scale metabolic model of Homo sapiens. It holds 75 reactions and 26 genes.

1. fatty acyl-CoA desaturase (N-C18:2CoA -> N-C18:3CoA) (MAR00145), EC 1.14.19.1
   H+ + linolenoyl-CoA + NADH + O2 => (6Z,9Z,12Z,15Z)-octadecatetraenoyl-CoA + 2 H2O + NAD+  (cytosol)
   Genes: FADS2

2. fatty-acyl-CoA elongation (N-C20:4CoA) (MAR00745), EC 2.3.1.86
   (6Z,9Z,12Z,15Z)-octadecatetraenoyl-CoA + 5 H+ + malonyl-CoA + 4 NADPH + O2 => (8Z,11Z,14Z,17Z)-eicosatetraenoyl-CoA + CO2 + CoA + 3 H2O + 4 NADP+  (cytosol)
   Genes: ELOVL5 or ELOVL4 or ELOVL6 or ELOVL2
   Evidence: PMID 11138005, 15189125

3. fatty acyl-CoA desaturase (N-C20:4CoA -> N-C20:5CoA) (MAR00186), EC 1.14.19.1
   (8Z,11Z,14Z,17Z)-eicosatetraenoyl-CoA + H+ + NADH + O2 => (5Z,8Z,11Z,14Z,17Z)-eicosapentaenoyl-CoA + 2 H2O + NAD+  (cytosol)
   Genes: FADS1

4. fatty-acyl-CoA elongation (N-C20:5CoA) (MAR00749), EC 2.3.1.86
   (5Z,8Z,11Z,14Z,17Z)-eicosapentaenoyl-CoA + 5 H+ + malonyl-CoA + 4 NADPH + O2 => (7Z,10Z,13Z,16Z,19Z)-docosapentaenoyl-CoA + CO2 + CoA + 3 H2O + 4 NADP+  (cytosol)
   Genes: ELOVL5 or ELOVL4 or ELOVL6 or ELOVL2
   Evidence: PMID 11138005, 15189125

5. fatty acyl-CoA desaturase (N-C18:2CoA -> N-C18:3CoA) (MAR00152), EC 1.14.19.3
   H+ + linoleoyl-CoA + NADH + O2 => gamma-linolenoyl-CoA + 2 H2O + NAD+  (cytosol)
   Genes: FADS2 or FADS1

6. fatty-acyl-CoA elongation (N-C18:3CoA) (MAR00743), EC 2.3.1.86
   gamma-linolenoyl-CoA + 5 H+ + malonyl-CoA + 4 NADPH + O2 => CO2 + CoA + dihomo-gamma-linolenoyl-CoA + 3 H2O + 4 NADP+  (cytosol)
   Genes: ELOVL5 or ELOVL4 or ELOVL6 or ELOVL2
   Evidence: PMID 11138005, 15189125

7. fatty acyl-CoA desaturase (N-C20:3CoA -> N-C20:4CoA) (MAR00181), EC 1.14.19.1
   dihomo-gamma-linolenoyl-CoA + H+ + NADH + O2 => arachidonoyl-CoA + 2 H2O + NAD+  (cytosol)
   Genes: FADS1

8. fatty-acyl-CoA elongation (N-C20:4CoA) (MAR00747), EC 2.3.1.86
   arachidonoyl-CoA + 5 H+ + malonyl-CoA + 4 NADPH + O2 => (7Z,10Z,13Z,16Z)-docosatetraenoyl-CoA + CO2 + CoA + 3 H2O + 4 NADP+  (cytosol)
   Genes: ELOVL5 or ELOVL4 or ELOVL6 or ELOVL2
   Evidence: PMID 11138005, 15189125

9. fatty acyl-CoA desaturase (N-C22:4CoA -> N-C22:5CoA) (MAR00205), EC 1.14.19.1
   (7Z,10Z,13Z,16Z)-docosatetraenoyl-CoA + H+ + NADH + O2 => (4Z,7Z,10Z,13Z,16Z)-docosapentaenoyl-CoA + 2 H2O + NAD+  (peroxisome)

10. fatty acyl-CoA desaturase (N-C22:5CoA -> N-C22:6CoA) (MAR00218), EC 1.14.19.1
   (7Z,10Z,13Z,16Z,19Z)-docosapentaenoyl-CoA + H+ + NADH + O2 => (4Z,7Z,10Z,13Z,16Z,19Z)-docosahexaenoyl-CoA + 2 H2O + NAD+  (peroxisome)

11. palmitoyl-CoA hydrolase (MAR00709), EC 3.1.2.2, 3.1.2.22
   H2O + palmitoyl-CoA => CoA + H+ + palmitate  (peroxisome)
   Genes: ACOT7 or ACOT2 or PPT1 or BAAT or ACOT4 or ACOT1 or ACOT6 or PPT2 or EGFL8
   Evidence: PMID 10092594, 6151837

12. fatty acyl-CoA synthase (N-C8:0CoA), lumped reaction (MAR01036), EC 2.3.1.86
   acetyl-CoA + 9 H+ + 3 malonyl-CoA + 6 NADPH => 3 CO2 + 3 CoA + 3 H2O + 6 NADP+ + octanoyl-CoA  (cytosol)
   Genes: FASN
   Evidence: PMID 11756679, 15507492, 2669958

13. fatty acyl-CoA synthase (N-C10:0CoA) (MAR01012), EC 2.3.1.86
   3 H+ + malonyl-CoA + 2 NADPH + octanoyl-CoA => CO2 + CoA + decanoyl-CoA + H2O + 2 NADP+  (cytosol)
   Evidence: PMID 11756679, 15507492, 2669958

14. fatty-acyl-CoA synthase (N-C12:0CoA) (MAR01019), EC 2.3.1.86
   decanoyl-CoA + 3 H+ + malonyl-CoA + 2 NADPH => CO2 + CoA + H2O + lauroyl-CoA + 2 NADP+  (cytosol)
   Evidence: PMID 11756679, 15507492

15. fatty-acyl-CoA synthase (N-C14:0CoA) (MAR01024), EC 2.3.1.86
   3 H+ + lauroyl-CoA + malonyl-CoA + 2 NADPH => CO2 + CoA + H2O + myristoyl-CoA + 2 NADP+  (cytosol)
   Evidence: PMID 11756679, 15507492, 2669958

16. fatty-acyl-CoA synthase (N-C16:0CoA) (MAR01031), EC 2.3.1.86
   3 H+ + malonyl-CoA + myristoyl-CoA + 2 NADPH => CO2 + CoA + H2O + 2 NADP+ + palmitoyl-CoA  (cytosol)
   Evidence: PMID 11756679, 15507492, 2669958

17. palmitoyl-CoA desaturase (N-C16:0CoA -> N-C16:1CoA) (MAR00144), EC 1.14.19.1
   H+ + NADH + O2 + palmitoyl-CoA => 2 H2O + NAD+ + palmitoleoyl-CoA  (cytosol)
   Genes: SCD
   Evidence: PMID 14967823

18. acetyl-CoA C-acyltransferase (malonyl-CoA) (MAR03618), EC 2.3.1.16
   H+ + malonyl-CoA + palmitoleoyl-CoA => CO2 + CoA + 3-oxo-cis-9-octadecenoyl-CoA  (cytosol)
   Genes: ELOVL5 or ELOVL4 or ELOVL6 or ELOVL2
   Evidence: PMID 10970790

19. acetyl-CoA C-acyltransferase (3-oxo-cis-9-octadecenoyl-CoA) (MAR03620), EC 2.3.1.16
   H+ + NADPH + 3-oxo-cis-9-octadecenoyl-CoA <=> NADP+ + 3(S)-hydroxy-cis-9-octadecenoyl-CoA  (cytosol)
   Evidence: PMID 10970790

20. enoyl-CoA hydratase (3(S)-hydroxy-cis-9-octadecenoyl-CoA) (MAR03623), EC 4.2.1.17
   3(S)-hydroxy-cis-9-octadecenoyl-CoA <=> H2O + trans,cis-2,9-octadecadienoyl-CoA  (cytosol)
   Evidence: PMID 10970790, 11567032, 2114179

21. alpha-methylacyl-CoA racemase (trans,cis-2,9-octadecadienoyl-CoA) (MAR03745), EC 5.1.99.4
   H+ + NADPH + trans,cis-2,9-octadecadienoyl-CoA <=> NADP+ + oleoyl-CoA  (cytosol)
   Evidence: PMID 10970790

22. fatty acyl-CoA desaturase (N-C18:1CoA -> N-C18:2CoA) (MAR00149), EC 1.14.19.3
   H+ + NADH + O2 + oleoyl-CoA => (6Z,9Z)-octadecadienoyl-CoA + 2 H2O + NAD+  (cytosol)
   Genes: FADS2

23. fatty-acyl-CoA synthase (N-C18:0CoA) (MAR01032), EC 2.3.1.86
   3 H+ + malonyl-CoA + 2 NADPH + palmitoyl-CoA => CO2 + CoA + H2O + 2 NADP+ + stearoyl-CoA  (cytosol)
   Evidence: PMID 11756679, 15507492, 2669958

24. stearoyl-CoA desaturase (N-C18:0CoA -> N-C18:1CoA) (MAR00146), EC 1.14.19.1
   H+ + NADH + O2 + stearoyl-CoA => 2 H2O + NAD+ + oleoyl-CoA  (cytosol)
   Genes: SCD
   Evidence: PMID 14967823

25. stearoyl-CoA desaturase (N-C18:0CoA -> N-C18:1CoA) (MAR00147), EC 1.14.19.1
   H+ + NADH + O2 + stearoyl-CoA => 2 H2O + NAD+ + 11-octadecenoyl-CoA  (cytosol)
   Genes: SCD
   Evidence: PMID 14967823

26. fatty acyl-CoA desaturase (N-C18:1CoA -> N-C18:2CoA) (MAR00150), EC 1.14.19.1
   H+ + NADH + O2 + 11-octadecenoyl-CoA => (6Z,9Z)-octadecadienoyl-CoA + 2 H2O + NAD+  (cytosol)
   Genes: FADS2

27. stearoyl-CoA desaturase (N-C18:0CoA -> N-C18:1CoA) (MAR00148), EC 1.14.19.1
   H+ + NADH + O2 + stearoyl-CoA => (2E)-octadecenoyl-CoA + 2 H2O + NAD+  (cytosol)
   Genes: SCD
   Evidence: PMID 14967823

28. fatty acyl-CoA desaturase (N-C18:1CoA -> N-C18:2CoA) (MAR00151), EC 1.14.19.3
   (2E)-octadecenoyl-CoA + H+ + NADH + O2 => (6Z,9Z)-octadecadienoyl-CoA + 2 H2O + NAD+  (cytosol)
   Genes: FADS2

29. Desaturation of Myristic Acid to 9-Tetradecenoic Acid (MAR09938), EC 1.14.19.1
   H+ + myristoyl-CoA + NADH + O2 => 2 H2O + NAD+ + tetradecenoyl-CoA (N-C14:1)  (cytosol)
   Genes: FADS2

30. B-Ketoacyl Synthetase (Palmitate, N-C16:0) (MAR01471), EC 2.3.1.85
   acetyl-CoA + 20 H+ + 7 malonyl-CoA + 14 NADPH => 7 CO2 + 8 CoA + 6 H2O + 14 NADP+ + palmitate  (cytosol)
   Evidence: PMID 11756679, 15507492, 2669958

31. Fas180 (MAR11305), EC 2.7.1.91
   3 H+ + malonyl-CoA + 2 NADPH + palmitate => CO2 + CoA + H2O + 2 NADP+ + stearate  (cytosol)
   Evidence: PMID 22041191

32. dodecanoyl-[acyl-carrier-protein] hydrolase (MAR02172), EC 3.1.2.14, 3.1.2.21
   dodecanoyl-[ACP] + H2O => [ACP] + H+ + lauric acid  (cytosol)
   Genes: OLAH or FASN

33. acetyl-CoA:[acyl-carrier-protein] S-acetyltransferase (MAR02150), EC 2.3.1.85
   [ACP] + acetyl-CoA => acetyl-[ACP] + CoA  (cytosol)
   Genes: FASN
   Evidence: PMID 11750882, 4452359, 6137188, 7567999, 7834997, 8962082

34. Malonyl-CoA:[acyl-carrier-protein] S-malonyltransferase (MAR02151), EC 2.3.1.85, 2.3.1.39
   [ACP] + malonyl-CoA => CoA + malonyl-[ACP]  (cytosol)
   Genes: MCAT or FASN
   Evidence: PMID 11750882, 12882974, 4452359, 6137188, 7567999, 7834997, 8962082

35. 3-Oxoacyl-Acp Synthase, Mitochondrial Polyunsaturated Fatty Acid Biosynthesis (MAR02322), EC 2.3.1.85
   H+ + hexadecanoyl-[ACP] + malonyl-[ACP] => [ACP] + CO2 + 3-Oxostearoyl-ACP  (cytosol)
   Genes: OXSM
   Evidence: PMID 11750882, 4452359, 6137188, 7567999, 7834997, 8962082

36. Fatty Acid Synthase Polyunsaturated Fatty Acid Biosynthesis (MAR02323), EC 2.3.1.85
   H+ + NADPH + 3-Oxostearoyl-ACP => NADP+ + 3-Hydroxystearoyl-ACP  (cytosol)
   Genes: FASN
   Evidence: PMID 11750882, 4452359, 6137188, 7567999, 7834997, 8962082

37. Fatty Acid Synthase Polyunsaturated Fatty Acid Biosynthesis (MAR02325), EC 2.3.1.85
   3-Hydroxystearoyl-ACP => H2O + (2E)-Octadecenoyl-ACP  (cytosol)
   Genes: FASN
   Evidence: PMID 7567999

38. Fatty Acid Synthase Polyunsaturated Fatty Acid Biosynthesis (MAR02327), EC 2.3.1.85
   H+ + NADPH + (2E)-Octadecenoyl-ACP => NADP+ + Stearoyl-ACP  (cytosol)
   Genes: FASN
   Evidence: PMID 7567999

39. Oleoyl-Acp Hydrolase (MAR02329), EC 2.3.1.85
   H2O + Stearoyl-ACP => [ACP] + H+ + stearate  (cytosol)
   Genes: OLAH
   Evidence: PMID 7567999

40. tetradecanoyl-[acyl-carrier protein] hydrolase (MAR02177), EC 3.1.2.14, 2.3.1.85
   H2O + tetradecanoyl-[ACP] => [ACP] + H+ + myristic acid  (cytosol)
   Genes: OLAH or FASN

41. hexadecanoyl-[acyl-carrier protein] hydrolase (MAR02182), EC 3.1.2.14, 2.3.1.85
   H2O + hexadecanoyl-[ACP] => [ACP] + H+ + palmitate  (cytosol)
   Genes: OLAH or FASN
   Evidence: PMID 7567999

42. oleoyl-[acyl-carrier-protein] hydrolase (tridecanoyl-[ACP]) (MAR02248), EC 3.1.2.14, 2.3.1.85
   H2O + tridecanoyl-[ACP] => [ACP] + H+ + tridecylic acid  (cytosol)
   Genes: OLAH or FASN

43. oleoyl-[acyl-carrier-protein] hydrolase (pentadecanoyl-[ACP]) (MAR02253), EC 3.1.2.14, 2.3.1.85
   H2O + pentadecanoyl-[ACP] => [ACP] + H+ + pentadecylic acid  (cytosol)
   Genes: OLAH or FASN

44. oleoyl-[acyl-carrier-protein] hydrolase (heptadecanoyl-[ACP]) (MAR02258), EC 3.1.2.14, 2.3.1.85
   H2O + heptadecanoyl-[ACP] => [ACP] + H+ + margaric acid  (cytosol)
   Genes: OLAH or FASN

45. palmitoyl-CoA hydrolase (MAR02487), EC 3.1.2.2
   H2O + stearoyl-CoA <=> CoA + H+ + stearate  (mitochondria)
   Genes: ACOT7 or ACOT2 or THEM5
   Evidence: PMID 10092594, 10578051, 16103133, 16940157, 9153233

46. palmitoyl-CoA hydrolase (MAR02488), EC 3.1.2.2
   H2O + stearoyl-CoA <=> CoA + H+ + stearate  (peroxisome)
   Genes: ACOT8 or BAAT or ACOT4
   Evidence: PMID 10092594, 10578051, 16103133, 16940157, 9153233

47. lysyl oxidase like (eicosanoyl-CoA) (MAR02494), EC 1.4.3.13
   eicosanoyl-CoA + H+ + malonyl-CoA => 3-oxodocosanoyl-CoA + CO2 + CoA  (extracellular)
   Genes: LOXL2
   Evidence: PMID 10479480

48. (2E)-docosenoyl-CoA reduction (MAR02496)
   (2E)-docosenoyl-CoA + H+ + NADPH <=> docosanoyl-CoA + NADP+  (nucleus)
   Evidence: PMID 10479480

49. HIRA interacting protein (docosanoyl-CoA) (MAR02498)
   docosanoyl-CoA + H+ + malonyl-CoA => 3-oxotetracosanoyl-CoA + CO2 + CoA  (nucleus)
   Genes: HIRIP3
   Evidence: PMID 10479480

50. palmitoyl-CoA hydrolase (MAR02500), EC 3.1.2.2
   eicosanoyl-CoA + H2O <=> CoA + eicosanoate + H+  (mitochondria)
   Genes: ACOT7 or ACOT2
   Evidence: PMID 10092594, 10578051, 16103133, 16940157, 9153233

51. palmitoyl-CoA hydrolase (MAR02502), EC 3.1.2.2
   eicosanoyl-CoA + H2O <=> CoA + eicosanoate + H+  (peroxisome)
   Genes: ACOT8 or BAAT or ACOT4
   Evidence: PMID 10092594, 10578051, 16103133, 16940157, 9153233

52. palmitoyl-CoA hydrolase (MAR02504), EC 3.1.2.2
   docosanoyl-CoA + H2O <=> behenic acid + CoA + H+  (mitochondria)
   Genes: ACOT7 or ACOT2
   Evidence: PMID 10092594, 10578051, 16103133, 16940157, 9153233

53. palmitoyl-CoA hydrolase (MAR02506), EC 3.1.2.2
   docosanoyl-CoA + H2O <=> behenic acid + CoA + H+  (peroxisome)
   Genes: ACOT8 or BAAT or ACOT4
   Evidence: PMID 10092594, 10578051, 16103133, 16940157, 9153233

54. palmitoyl-CoA hydrolase (MAR02507), EC 3.1.2.2
   H2O + tetracosanoyl-CoA <=> CoA + H+ + lignocerate  (mitochondria)
   Genes: ACOT7 or ACOT2
   Evidence: PMID 10092594, 10578051, 16103133, 16940157, 9153233

55. palmitoyl-CoA hydrolase (MAR02508), EC 3.1.2.2
   H2O + tetracosanoyl-CoA <=> CoA + H+ + lignocerate  (peroxisome)
   Genes: ACOT8 or BAAT or ACOT4
   Evidence: PMID 10092594, 10578051, 16103133, 16940157, 9153233

56. very-long-chain 3-oxoacyl-CoA synthase (malonyl-CoA) (MAR02519), EC 2.3.1.199
   H+ + malonyl-CoA + palmitoyl-CoA => 3-oxooctadecanoyl-CoA + CO2 + CoA  (endoplasmic reticulum)
   Genes: ELOVL5 or ELOVL1 or ELOVL6 or ELOVL2
   Evidence: PMID 10479480

57. ELOVL fatty acid elongase (3-oxooctadecanoyl-CoA) (MAR02521), EC 2.7.4.9
   3-oxooctadecanoyl-CoA + H+ + NADPH <=> 3-hydroxyoctadecanoyl-CoA + NADP+  (endoplasmic reticulum)
   Genes: ELOVL1
   Evidence: PMID 10479480

58. HIRA interacting protein (3-hydroxyoctadecanoyl-CoA) (MAR02523), EC 2.7.4.9
   3-hydroxyoctadecanoyl-CoA <=> (2E)-octadecenoyl-CoA + H2O  (nucleus)
   Genes: HIRIP3
   Evidence: PMID 10479480

59. anaphase promoting complex ((2E)-octadecenoyl-CoA) (MAR02525), EC 2.7.4.6
   (2E)-octadecenoyl-CoA + H+ + NADPH <=> NADP+ + stearoyl-CoA  (nucleus)
   Genes: ANAPC11
   Evidence: PMID 10479480

60. acetyl-CoA C-acyltransferase (malonyl-CoA) (MAR03619), EC 2.3.1.16
   H+ + malonyl-CoA + palmitoleoyl-CoA => CO2 + CoA + 3-oxo-cis-9-octadecenoyl-CoA  (endoplasmic reticulum)
   Genes: ELOVL5 or ELOVL1 or ELOVL6 or ELOVL2
   Evidence: PMID 10970790

61. ELOVL fatty acid elongase (3-oxo-cis-9-octadecenoyl-CoA) (MAR03621), EC 4.2.1.17
   H+ + NADPH + 3-oxo-cis-9-octadecenoyl-CoA <=> NADP+ + 3(S)-hydroxy-cis-9-octadecenoyl-CoA  (endoplasmic reticulum)
   Genes: ELOVL1
   Evidence: PMID 10970790

62. ELOVL fatty acid elongase (3(S)-hydroxy-cis-9-octadecenoyl-CoA) (MAR03624), EC 4.2.1.17
   3(S)-hydroxy-cis-9-octadecenoyl-CoA <=> H2O + trans,cis-2,9-octadecadienoyl-CoA  (endoplasmic reticulum)
   Genes: ELOVL1
   Evidence: PMID 10970790, 11567032, 2114179

63. ELOVL fatty acid elongase (trans,cis-2,9-octadecadienoyl-CoA) (MAR03749), EC 2.3.1.199
   H+ + NADPH + trans,cis-2,9-octadecadienoyl-CoA <=> NADP+ + oleoyl-CoA  (endoplasmic reticulum)
   Genes: ELOVL1
   Evidence: PMID 10970790

64. ELOVL fatty acid elongase (malonyl-CoA) (MAR03604), EC 2.3.1.199
   H+ + malonyl-CoA + oleoyl-CoA => 3-oxo-11-cis-eicosenoyl-CoA + CO2 + CoA  (endoplasmic reticulum)
   Genes: ELOVL5 or ELOVL1 or ELOVL6 or ELOVL2
   Evidence: PMID 10970790

65. ELOVL fatty acid elongase (3-oxo-11-cis-eicosenoyl-CoA) (MAR03607), EC 2.3.1.199
   3-oxo-11-cis-eicosenoyl-CoA + H+ + NADPH <=> 3(S)-hydroxy-11-cis-eicosenoyl-CoA + NADP+  (endoplasmic reticulum)
   Genes: ELOVL1
   Evidence: PMID 10970790

66. ELOVL fatty acid elongase (3(S)-hydroxy-11-cis-eicosenoyl-CoA) (MAR03608), EC 2.3.1.199
   3(S)-hydroxy-11-cis-eicosenoyl-CoA <=> H2O + trans,cis-2,11-eicosadienoyl-CoA  (endoplasmic reticulum)
   Genes: ELOVL1
   Evidence: PMID 10970790

67. ELOVL fatty acid elongase (trans,cis-2,11-eicosadienoyl-CoA) (MAR03609), EC 2.3.1.199
   H+ + NADPH + trans,cis-2,11-eicosadienoyl-CoA <=> (11Z)-eicosenoyl-CoA + NADP+  (endoplasmic reticulum)
   Genes: ELOVL1
   Evidence: PMID 10970790

68. ELOVL fatty acid elongase ((11Z)-eicosenoyl-CoA) (MAR03605), EC 2.3.1.199
   (11Z)-eicosenoyl-CoA + H+ + malonyl-CoA => 3-oxo-13cis-docosenoyl-CoA + CO2 + CoA  (endoplasmic reticulum)
   Genes: ELOVL5 or ELOVL1 or ELOVL6 or ELOVL2
   Evidence: PMID 10970790

69. ELOVL fatty acid elongase (3-oxo-13cis-docosenoyl-CoA) (MAR03610), EC 2.3.1.199
   3-oxo-13cis-docosenoyl-CoA + H+ + NADPH <=> 3(S)-hydroxy-13-cis-docosenoyl-CoA + NADP+  (endoplasmic reticulum)
   Genes: ELOVL1
   Evidence: PMID 10970790

70. ELOVL fatty acid elongase (3(S)-hydroxy-13-cis-docosenoyl-CoA) (MAR03611), EC 2.3.1.199
   3(S)-hydroxy-13-cis-docosenoyl-CoA <=> H2O + trans,cis-2,13-docosadienoyl-CoA  (endoplasmic reticulum)
   Genes: ELOVL1
   Evidence: PMID 10970790

71. ELOVL fatty acid elongase (trans,cis-2,13-docosadienoyl-CoA) (MAR03612), EC 2.3.1.199
   H+ + NADPH + trans,cis-2,13-docosadienoyl-CoA <=> (13Z)-docosenoyl-CoA + NADP+  (endoplasmic reticulum)
   Genes: ELOVL1
   Evidence: PMID 10970790

72. ELOVL fatty acid elongase ((13Z)-docosenoyl-CoA) (MAR03606), EC 2.3.1.199
   (13Z)-docosenoyl-CoA + H+ + malonyl-CoA => 3-oxo-cis-15-tetracosaenoyl-CoA + CO2 + CoA  (endoplasmic reticulum)
   Genes: ELOVL5 or ELOVL1 or ELOVL6 or ELOVL2
   Evidence: PMID 10970790

73. ELOVL fatty acid elongase (3-oxo-cis-15-tetracosaenoyl-CoA) (MAR03615), EC 1.1.1.35
   3-oxo-cis-15-tetracosaenoyl-CoA + H+ + NADPH <=> 3(S)-hydroxy-cis-15-tetracosaenoyl-CoA + NADP+  (endoplasmic reticulum)
   Genes: ELOVL1
   Evidence: PMID 10970790

74. ELOVL fatty acid elongase (3(S)-hydroxy-cis-15-tetracosaenoyl-CoA) (MAR03616), EC 1.1.1.35
   3(S)-hydroxy-cis-15-tetracosaenoyl-CoA <=> H2O + trans,cis-2,15-tetracosadienoyl-CoA  (endoplasmic reticulum)
   Genes: ELOVL1
   Evidence: PMID 10970790

75. ELOVL fatty acid elongase (trans,cis-2,15-tetracosadienoyl-CoA) (MAR03617), EC 2.3.1.199
   H+ + NADPH + trans,cis-2,15-tetracosadienoyl-CoA <=> (15Z)-tetracosenoyl-CoA + NADP+  (endoplasmic reticulum)
   Genes: ELOVL1
   Evidence: PMID 10970790

Genes: SCD, FADS2, FADS1, ACOT7, ACOT2, PPT1, BAAT, ACOT4, ACOT1, ACOT6, PPT2, EGFL8, ELOVL5, ELOVL4, ELOVL6, ELOVL2, FASN, MCAT, OLAH, OXSM, THEM5, ACOT8, LOXL2, HIRIP3, ELOVL1, ANAPC11